Shikimate Pathway in Arabidopsis thaliana
Subsystem of Model Exported from COBRA Toolbox (emilpaulitz/PCM), a genome-scale metabolic model of Arabidopsis thaliana. It holds 7 reactions and 9 genes.

1. 5-O-(1-Carboxyvinyl)-3-phosphoshikimate phosphate-lyase (chorismate-forming), EC 4.2.3.5
   5-Enolpyruvyl-shikimate-3-phosphate -> Orthophosphate + Chorismate  (chloroplast)
   Genes: LOC116252836
   Rhea 21020, 21021; KEGG R01714; MetaNetX MNXR96709

2. Phosphoenolpyruvate:D-erythrose-4-phosphate C-(1-carboxyvinyl)transferase (phosphate hydrolysing, 2-carboxy-2-oxoethyl-forming), EC 2.5.1.54
   H2O, water + Phosphoenolpyruvate + Erythrose 4-phosphate <-> Orthophosphate + 3-Deoxy-D-arabino-heptulosonate-7-phosphate  (chloroplast)
   Genes: LOC116259462 or LOC116263317 or lcl_NC_045145.1_prot_XP_031493156.1_828 or lcl_NC_045147.1_prot_XP_031498868.1_1449
   Rhea 14717, 14718; KEGG R01826; MetaNetX MNXR97218

3. 2-Dehydro-3-deoxy-D-arabino-heptonate 7-phosphate phosphate-lyase (cyclyzing), EC 4.2.3.4
   3-Deoxy-D-arabino-heptulosonate-7-phosphate -> Orthophosphate + 3-Dehydroquinate  (chloroplast)
   Genes: LOC116260429 or lcl_NC_045146.1_prot_XP_031494626.1_2394
   Rhea 21968, 21969; KEGG R03083; MetaNetX MNXR153354

4. 3-dehydroquinate hydro-lyase, EC 4.2.1.10
   3-Dehydroquinate <-> H2O, water + 3-Dehydroshikimate  (chloroplast)
   Rhea 21096, 21097; KEGG R03084; MetaNetX MNXR153359

5. shikimate:NADP+ 3-oxidoreductase, EC 1.1.1.25, 1.1.1.282
   NADPH + H+, proton + 3-Dehydroshikimate -> NADP+ + Shikimate  (chloroplast)
   Rhea 17737, 17738; KEGG R02413; MetaNetX MNXR104378

6. SA kinase, EC 2.7.1.71
   Adenosine 5-triphosphate + Shikimate -> Adenosine 5-diphosphate + H+, proton + Shikimate 3-phosphate  (chloroplast)
   Rhea 13121, 13122; KEGG R02412; MetaNetX MNXR104379

7. phosphoenolpyruvate:3-phosphoshikimate 5-O-(1-carboxyvinyl)-transferase, EC 2.5.1.19
   Phosphoenolpyruvate + Shikimate 3-phosphate <-> Orthophosphate + 5-Enolpyruvyl-shikimate-3-phosphate  (chloroplast)
   Genes: LOC116265601 or LOC116266273
   Rhea 21256, 21257; KEGG R03460; MetaNetX MNXR103226